iCH360 (elixir2026-project22/automatic_layout_following_our_rules): Transport, Outer Membrane Porin
Organism: Escherichia coli str. K-12 substr. MG1655
26 reactions and 5 genes.
The model file names no subsystems; reactions are grouped by the subsystem or pathway that their identifiers have in BiGG, VMH, KEGG or MetaCyc, so a group may be only a fragment of its pathway.

1. Acetate transport via diffusion (extracellular to periplasm) (ACtex)
   Acetate [extracellular space] ⇌ Acetate [periplasm]
   Genes: ompF or ompC or phoE or ompN

2. Acetaldehyde transport via diffusion (extracellular to periplasm) (ACALDtex)
   Acetaldehyde [extracellular space] ⇌ Acetaldehyde [periplasm]
   Genes: ompF or ompC or phoE or ompN

3. L-glutamate transport via diffusion (extracellular to periplasm) (GLUtex)
   L-Glutamate [extracellular space] ⇌ L-Glutamate [periplasm]
   Genes: ompF or ompC or phoE or ompN

4. Glycerol transport via diffusion (extracellular to periplasm) (GLYCtex)
   Glycerol [extracellular space] ⇌ Glycerol [periplasm]
   Genes: ompF or ompC or phoE or ompN

5. Proton transport via diffusion (extracellular to periplasm) (Htex)
   H+ [extracellular space] ⇌ H+ [periplasm]
   Genes: ompF or ompC or phoE or ompN

6. H2O transport via diffusion (extracellular to periplasm) (H2Otex)
   H2O [extracellular space] ⇌ H2O [periplasm]
   Genes: phoE or ompF or ompC (can also be spontaneous)

7. D-gluconate transport via diffusion (extracellular to periplasm) (GLCNtex)
   D-Gluconate [extracellular space] ⇌ D-Gluconate [periplasm]
   Genes: ompF or ompC or phoE or ompN

8. L-glutamine transport via diffusion (extracellular to periplasm) (GLNtex)
   L-Glutamine [extracellular space] ⇌ L-Glutamine [periplasm]
   Genes: ompF or ompC or phoE or ompN

9. Oxygen transport via diffusion (extracellular to periplasm) (O2tex)
   O2 [extracellular space] ⇌ O2 [periplasm]
   Genes: ompF or ompC or phoE or ompN

10. D-lactate transport via diffusion (extracellular to periplasm) (D_LACtex)
   D-Lactate [extracellular space] ⇌ D-Lactate [periplasm]
   Genes: ompF or ompC or phoE or ompN

11. Glucose transport via diffusion (extracellular to periplasm) (GLCtex_copy1)
   D-Glucose [extracellular space] → D-Glucose [periplasm]
   Genes: ompF or ompC or phoE or ompN or lamB

12. Phosphate transport via diffusion (extracellular to periplasm) (PItex)
   Phosphate [extracellular space] ⇌ Phosphate [periplasm]
   Genes: ompF or ompC or phoE or ompN

13. D-fructose transport via diffusion (extracellular to periplasm) (FRUtex)
   D-Fructose [extracellular space] ⇌ D-Fructose [periplasm]
   Genes: ompF or ompC or phoE or ompN

14. Fumarate transport via diffusion (extracellular to periplasm) (FUMtex)
   Fumarate [extracellular space] ⇌ Fumarate [periplasm]
   Genes: ompF or ompC or phoE or ompN

15. D-xylose transport via diffusion (extracellular to periplasm) (XYLtex)
   D-Xylose [extracellular space] ⇌ D-Xylose [periplasm]
   Genes: ompF or ompC or phoE or ompN

16. Pyruvate transport via diffusion (extracellular to periplasm) (PYRtex)
   Pyruvate [extracellular space] ⇌ Pyruvate [periplasm]
   Genes: ompF or ompC or phoE or ompN

17. Sulfate transport via diffusion (extracellular to periplasm) (SO4tex)
   Sulfate [extracellular space] ⇌ Sulfate [periplasm]
   Genes: ompF or ompC or phoE or ompN

18. Succinate transport via diffusion (extracellular to periplasm) (SUCCtex)
   Succinate [extracellular space] ⇌ Succinate [periplasm]
   Genes: ompF or ompC or phoE or ompN

19. Ammonia transport via diffusion (extracellular to periplasm) (NH4tex)
   Ammonium [extracellular space] ⇌ Ammonium [periplasm]
   Genes: ompF or ompC or phoE or ompN

20. D-glycerate transport via diffusion (extracellular to periplasm) (GLYCAtex)
   (R)-Glycerate [extracellular space] ⇌ (R)-Glycerate [periplasm]
   Genes: ompF or ompC or phoE or ompN

21. CO2 transport via diffusion (extracellular to periplasm) (CO2tex)
   CO2 [extracellular space] ⇌ CO2 [periplasm]
   Genes: ompF or ompC or phoE or ompN

22. Ethanol transport via diffusion (extracellular to periplasm) (ETOHtex)
   Ethanol [extracellular space] ⇌ Ethanol [periplasm]
   Genes: ompF or ompC or phoE or ompN

23. Malate transport via diffusion (extracellular to periplasm) (MALtex)
   L-Malate [extracellular space] ⇌ L-Malate [periplasm]
   Genes: ompF or ompC or phoE or ompN

24. Ribose transport via diffusion (extracellular to periplasm) (RIBtex)
   D-Ribose [extracellular space] ⇌ D-Ribose [periplasm]
   Genes: ompF or ompC or phoE or ompN

25. Formate transport via diffusion (extracellular to periplasm) (FORtex)
   Formate [extracellular space] ⇌ Formate [periplasm]
   Genes: ompF or ompC or phoE or ompN

26. Alpha-ketoglutarate transport via diffusion (extracellular to periplasm) (AKGtex)
   2-Oxoglutarate [extracellular space] ⇌ 2-Oxoglutarate [periplasm]
   Genes: ompF or ompC or phoE or ompN